Citrate cycle (TCA cycle) in Streptomyces pristinaespiralis
Subsystem of KBase model GCF_001278075.1, a genome-scale metabolic model of Streptomyces pristinaespiralis. It holds 11 reactions and 13 genes.
The model file names no subsystems; reactions are grouped by the subsystem or pathway that their identifiers have in BiGG, VMH, KEGG or MetaCyc, so a group may be only a fragment of its pathway.

1. (S)-malate:NAD+ oxidoreductase, EC 1.1.1.299, 1.1.1.37
   NAD + L-Malate <=> NADH + Oxaloacetate + H+  (cytosol)
   Genes: SPRI_RS15025

2. acetyl-CoA:oxaloacetate C-acetyltransferase (thioester-hydrolysing), EC 2.3.3.1, 2.3.3.16, 2.3.3.3
   H2O + Acetyl-CoA + Oxaloacetate => CoA + H+ + Citrate  (cytosol)
   Genes: SPRI_RS23875 and SPRI_RS20860

3. citrate hydro-lyase (cis-aconitate-forming), EC 4.2.1.3, 4.2.1.4
   Citrate <=> H2O + cis-Aconitate  (cytosol)
   Genes: SPRI_RS08895

4. isocitrate hydro-lyase (cis-aconitate-forming), EC 4.2.1.3
   Isocitrate <=> H2O + cis-Aconitate  (cytosol)
   Genes: SPRI_RS08895

5. Succinate:CoA ligase (ADP-forming), EC 6.2.1.5
   ATP + CoA + Succinate <=> ADP + Phosphate + Succinyl-CoA  (cytosol)
   Genes: SPRI_RS15105 and SPRI_RS05980 and SPRI_RS15100 and SPRI_RS05985

6. succinyl-CoA:enzyme N6-(dihydrolipoyl)lysine S-succinyltransferase, EC 2.3.1.61
   Succinyl-CoA + Dihydrolipoamide <=> CoA + S-Succinyldihydrolipoamide  (cytosol)
   Genes: SPRI_RS12755

7. 3-Carboxy-1-hydroxypropyl-ThPP:lipoamde, EC 1.2.4.2
   Lipoamide + 3-Carboxy-1-hydroxypropyl-ThPP <=> TPP + S-Succinyldihydrolipoamide  (cytosol)
   Genes: SPRI_RS12755

8. 2-Oxoglutarate:Thiamin diphosphate 2-oxidoreductase(decarboxylating, EC 1.2.4.2
   2-Oxoglutarate + TPP + H+ => CO2 + 3-Carboxy-1-hydroxypropyl-ThPP  (cytosol)
   Genes: SPRI_RS12755

9. (S)-malate hydro-lyase (fumarate-forming), EC 4.2.1.2
   L-Malate <=> H2O + Fumarate  (cytosol)
   Genes: SPRI_RS13840 or SPRI_RS13860

10. Isocitrate:NADP+ oxidoreductase (decarboxylating), EC 1.1.1.42
   NADP + Isocitrate <=> NADPH + H+ + Oxalosuccinate  (cytosol)
   Genes: SPRI_RS32835 and SPRI_RS15035

11. oxalosuccinate carboxy-lyase (2-oxoglutarate-forming), EC 1.1.1.42, 4.1.1.-
   H+ + Oxalosuccinate => CO2 + 2-Oxoglutarate  (cytosol)
   Genes: SPRI_RS32835 and SPRI_RS15035

Genes: SPRI_RS32835, SPRI_RS15035, SPRI_RS12755, SPRI_RS15025, SPRI_RS15105, SPRI_RS05980, SPRI_RS15100, SPRI_RS05985, SPRI_RS13840, SPRI_RS13860, SPRI_RS08895, SPRI_RS23875, SPRI_RS20860